One subsystem of iDR741 (mbglab/DR_3C_analysis), a genome-scale metabolic model of an organism or community that the file does not name: 8 reactions and 7 genes.
The model file names no subsystems; reactions are grouped by the subsystem or pathway that their identifiers have in BiGG, VMH, KEGG or MetaCyc, so a group may be only a fragment of its pathway.

- H2O + 4-(Phosphonooxy)-threonine -> Phosphate + 4-Hydroxy-L-threonine in the cytosol. O-Phospho-4-hydroxy-L-threonine phospho-lyase (adding water) (EC 4.2.3.1), encoded by DR_RS15410.
- ATP + Pyridoxol -> ADP + H+ + Pyridoxine phosphate in the cytosol. ATP:pyridoxine 5'-phosphotransferase (EC 2.7.1.35, 2.7.1.-), encoded by DR_RS14520.
- O2 + Pyridoxine phosphate -> Pyridoxal phosphate + H2O2 in the cytosol. Pyridoxine 5-phosphate:oxygen oxidoreductase (deaminating) (EC 1.4.3.5), encoded by DR_RS02545.
- H2O + Pyridoxal phosphate -> Phosphate + Pyridoxal in the cytosol. pyridoxal-5'-phosphate phosphohydrolase (EC 3.1.3.74), encoded by DR_RS11005 and DR_RS16900.
- ATP + Pyridoxal -> ADP + Pyridoxal phosphate + H+ in the cytosol. ATP:pyridoxal 5'-phosphotransferase (EC 2.7.1.35), encoded by DR_RS14520.
- ATP + PM -> ADP + H+ + Pyridoxamine phosphate in the cytosol. ATP:pyridoxal 5'-phosphotransferase (EC 2.7.1.35), encoded by DR_RS14520.
- H2O + O2 + Pyridoxamine phosphate -> NH3 + Pyridoxal phosphate + H2O2 in the cytosol. Pyridoxamine-5'-phosphate:oxygen oxidoreductase (deaminating) (EC 1.4.3.5), encoded by DR_RS02545.
- L-Glutamine + Glyceraldehyde3-phosphate + D-Ribulose5-phosphate -> 3 H2O + Phosphate + Pyridoxal phosphate + L-Glutamate + H+ in the cytosol. Pyridoxal 5-phosphate synthase, encoded by DR_RS07025 or DR_RS07020.

Genes: DR_RS02545, DR_RS11005, DR_RS16900, DR_RS14520, DR_RS15410, DR_RS07025, DR_RS07020

Subsystem: Vitamin B6 metabolism